A KEGG organism pathway
Organism: Pectobacterium parvum (Prokaryotes > Bacteria > Enterobacteria > Pectobacterium) (part 3 of 3)
Genes are placed on KEGG's reference pathway by orthology. The organism may not use every step.

Further reactions:
  Phosphatidate <=> CDP-diacylglycerol. CTP + Phosphatidate <=> Diphosphate + CDP-diacylglycerol (R01799, EC 2.7.7.41). Catalysed by phosphatidate cytidylyltransferase: cdsA (LOZ86_16890).
  CDP-diacylglycerol <=> Phosphatidylcholine. CDP-diacylglycerol + Choline <=> CMP + Phosphatidylcholine (R05794, EC 2.7.8.24). Catalysed by phosphatidylcholine synthase: LOZ86_18715.
  Phosphatidate <=> 1-Acyl-sn-glycerol 3-phosphate. Phosphatidate + CoA <=> 1-Acyl-sn-glycerol 3-phosphate + Acyl-CoA (R02241, EC 2.3.1.51). Catalysed by 1-acyl-sn-glycerol-3-phosphate acyltransferase: LOZ86_08225, LOZ86_20065.
  1,2-Diacyl-sn-glycerol <=> Phosphatidate. ATP + 1,2-Diacyl-sn-glycerol <=> ADP + Phosphatidate (R02240, EC 2.7.1.107). Catalysed by diacylglycerol kinase (ATP): LOZ86_19570.
  Phosphatidylcholine <=> (9Z,12Z,15Z)-Octadecatrienoic acid. Phosphatidylcholine + H2O <=> 1-Acyl-sn-glycero-3-phosphocholine + (9Z,12Z,15Z)-Octadecatrienoic acid (R07859, EC 3.1.1.4). Catalysed by phospholipase A1/A2: pldA (LOZ86_02460).
  Phosphatidylcholine <=> (9Z,12Z,15Z)-Octadecatrienoic acid. Phosphatidylcholine + H2O <=> 2-Acyl-sn-glycero-3-phosphocholine + (9Z,12Z,15Z)-Octadecatrienoic acid (R07860, EC 3.1.1.32). Catalysed by phospholipase A1/A2: pldA.
  ADP <=> ATP. ATP + NDP <=> ADP + Nucleoside triphosphate (R00331, EC 2.7.4.6). Catalysed by nucleoside-diphosphate kinase: ndk (LOZ86_15105).
  L-Glutamate 5-semialdehyde <=> L-Glutamyl 5-phosphate. L-Glutamate 5-semialdehyde + Orthophosphate + NADP+ <=> L-Glutamyl 5-phosphate + NADPH + H+ (R03313, EC 1.2.1.41). Catalysed by glutamate-5-semialdehyde dehydrogenase: proA (LOZ86_16035).
  N-Acetyl-L-glutamate 5-semialdehyde <=> N-Acetyl-L-glutamate 5-phosphate. N-Acetyl-L-glutamate 5-semialdehyde + Orthophosphate + NADP+ <=> N-Acetyl-L-glutamate 5-phosphate + NADPH + H+ (R03443, EC 1.2.1.38). Catalysed by N-acetyl-gamma-glutamyl-phosphate reductase: argC (LOZ86_01785).
  L-Ornithine <=> Putrescine. L-Ornithine <=> Putrescine + CO2 (R00670, EC 4.1.1.17). Catalysed by ornithine decarboxylase: LOZ86_17225.
  S-Adenosylmethioninamine + Putrescine <=> Spermidine. S-Adenosylmethioninamine + Putrescine <=> 5'-Methylthioadenosine + Spermidine (R01920, EC 2.5.1.16). Catalysed by spermidine synthase: speE (LOZ86_05770).
  sn-Glycerol 3-phosphate <=> Glycerone phosphate. sn-Glycerol 3-phosphate + NAD+ <=> Glycerone phosphate + NADH + H+ (R00842, EC 1.1.1.94). Catalysed by glycerol-3-phosphate dehydrogenase (NAD(P)+): gpsA (LOZ86_01705).
  sn-Glycerol 3-phosphate <=> Glycerone phosphate. sn-Glycerol 3-phosphate + NADP+ <=> Glycerone phosphate + NADPH + H+ (R00844, EC 1.1.1.94). Catalysed by glycerol-3-phosphate dehydrogenase (NAD(P)+): gpsA.
  sn-Glycerol 3-phosphate <=> Glycerone phosphate. sn-Glycerol 3-phosphate + FAD <=> Glycerone phosphate + FADH2 (R00848, EC 1.1.5.3). Catalysed by glycerol-3-phosphate dehydrogenase: glpA (LOZ86_02500), glpD (LOZ86_02680); glycerol-3-phosphate dehydrogenase subunit B: glpB (LOZ86_02505); glycerol-3-phosphate dehydrogenase subunit C: glpC (LOZ86_02510).
  sn-Glycerol 3-phosphate <=> 1-Acyl-sn-glycerol 3-phosphate. sn-Glycerol 3-phosphate + Acyl-CoA <=> 1-Acyl-sn-glycerol 3-phosphate + CoA (R00851, EC 2.3.1.15). Catalysed by glycerol-3-phosphate O-acyltransferase: plsB (LOZ86_19575).
  sn-Glycerol 3-phosphate <=> 1-Acyl-sn-glycerol 3-phosphate. Acyl phosphate + sn-Glycerol 3-phosphate <=> 1-Acyl-sn-glycerol 3-phosphate + Orthophosphate (R12241, EC 2.3.1.275). Catalysed by acyl phosphate:glycerol-3-phosphate acyltransferase: plsY (LOZ86_04815).
  D-Ribulose 5-phosphate <=> D-Xylulose 5-phosphate (R01529, EC 5.1.3.1). Catalysed by ribulose-phosphate 3-epimerase: rpe (LOZ86_02930).
  2-Polyprenyl-6-methoxyphenol <=> 2-Polyprenyl-6-methoxy-1,4-benzoquinone. 2-Polyprenyl-6-methoxyphenol + Oxygen <=> 2-Polyprenyl-6-methoxy-1,4-benzoquinone + H2O (R08773, EC 1.14.13.-). Catalysed by 2-octaprenyl-6-methoxyphenol hydroxylase: ubiH.
  2-Polyprenyl-6-methoxy-1,4-benzoquinone <=> 2-Polyprenyl-3-methyl-6-methoxy-1,4-benzoquinone. 2-Polyprenyl-6-methoxy-1,4-benzoquinone + S-Adenosyl-L-methionine <=> 2-Polyprenyl-3-methyl-6-methoxy-1,4-benzoquinone + S-Adenosyl-L-homocysteine (R08774). Catalysed by demethylmenaquinone methyltransferase / 2-methoxy-6-polyprenyl-1,4-benzoquinol methylase: ubiE.
  2-Polyprenyl-3-methyl-6-methoxy-1,4-benzoquinone <=> 2-Polyprenyl-3-methyl-5-hydroxy-6-methoxy-1,4-benzoquinone. 2-Polyprenyl-3-methyl-6-methoxy-1,4-benzoquinone + Reduced acceptor + Oxygen <=> 2-Polyprenyl-3-methyl-5-hydroxy-6-methoxy-1,4-benzoquinone + Acceptor + H2O (R08775, EC 1.14.13.-). Catalysed by 3-demethoxyubiquinol 3-hydroxylase: ubiF.
  D-Fructose 6-phosphate <=> D-Fructose 1,6-bisphosphate. ATP + D-Fructose 6-phosphate <=> ADP + D-Fructose 1,6-bisphosphate (R00756, EC 2.7.1.11). Catalysed by 6-phosphofructokinase 1: pfkA (LOZ86_20975).
  D-Fructose 1,6-bisphosphate <=> Glycerone phosphate + D-Glyceraldehyde 3-phosphate (R01068, EC 4.1.2.13). Catalysed by fructose-bisphosphate aldolase, class II: fbaA (LOZ86_18625).
  D-Glyceraldehyde 3-phosphate <=> Glycerone phosphate (R01015, EC 5.3.1.1). Catalysed by triosephosphate isomerase (TIM): tpiA (LOZ86_20960).
  D-Glyceraldehyde 3-phosphate <=> 3-Phospho-D-glyceroyl phosphate. D-Glyceraldehyde 3-phosphate + Orthophosphate + NAD+ <=> 3-Phospho-D-glyceroyl phosphate + NADH + H+ (R01061, EC 1.2.1.12). Catalysed by glyceraldehyde 3-phosphate dehydrogenase (phosphorylating): gapA (LOZ86_10170).
  D-Glyceraldehyde 3-phosphate + D-Fructose 6-phosphate <=> D-Erythrose 4-phosphate + D-Xylulose 5-phosphate. D-Fructose 6-phosphate + D-Glyceraldehyde 3-phosphate <=> D-Erythrose 4-phosphate + D-Xylulose 5-phosphate (R01067, EC 2.2.1.1). Catalysed by transketolase: LOZ86_11895, LOZ86_11900, tkt (LOZ86_18640).
  D-Glyceraldehyde 3-phosphate + Sedoheptulose 7-phosphate <=> D-Xylulose 5-phosphate + D-Ribose 5-phosphate. Sedoheptulose 7-phosphate + D-Glyceraldehyde 3-phosphate <=> D-Ribose 5-phosphate + D-Xylulose 5-phosphate (R01641, EC 2.2.1.1). Catalysed by transketolase: LOZ86_11895, LOZ86_11900, tkt.
  D-Ribose 5-phosphate <=> 5-Phospho-alpha-D-ribose 1-diphosphate. ATP + D-Ribose 5-phosphate <=> AMP + 5-Phospho-alpha-D-ribose 1-diphosphate (R01049, EC 2.7.6.1). Catalysed by ribose-phosphate pyrophosphokinase: prs (LOZ86_09930).
  D-Ribose 5-phosphate <=> D-Ribulose 5-phosphate (R01056, EC 5.3.1.6). Catalysed by ribose 5-phosphate isomerase A: rpiA (LOZ86_18595).
  D-Glyceraldehyde 3-phosphate + Sedoheptulose 7-phosphate <=> D-Erythrose 4-phosphate + D-Fructose 6-phosphate. Sedoheptulose 7-phosphate + D-Glyceraldehyde 3-phosphate <=> D-Erythrose 4-phosphate + D-Fructose 6-phosphate (R08575, EC 2.2.1.2). Catalysed by transaldolase: tal (LOZ86_18505).
  D-Fructose 6-phosphate <=> D-Fructose 1,6-bisphosphate. D-Fructose 1,6-bisphosphate + H2O <=> D-Fructose 6-phosphate + Orthophosphate (R00762, EC 3.1.3.11). Catalysed by fructose-1,6-bisphosphatase II: glpX (LOZ86_20940); fructose-1,6-bisphosphatase I: fbp (LOZ86_18775).
  2-Oxoadipate <=> Glutaryl-CoA. 2-Oxoadipate + CoA + NAD+ <=> Glutaryl-CoA + CO2 + NADH + H+ (R01933, EC 1.2.1.-). Catalysed by dihydrolipoyl dehydrogenase: lpdA; 2-oxoglutarate dehydrogenase E2 component (dihydrolipoamide succinyltransferase): odhB.
  Indole <=> L-Tryptophan. L-Serine + Indole <=> L-Tryptophan + H2O (R00674, EC 4.2.1.20). Catalysed by tryptophan synthase alpha chain: trpA; tryptophan synthase beta chain: trpB.
  S-Adenosyl-L-methionine <=> S-Adenosylmethioninamine. S-Adenosyl-L-methionine + H+ <=> S-Adenosylmethioninamine + CO2 (R00178, EC 4.1.1.50). Catalysed by S-adenosylmethionine decarboxylase: speD (LOZ86_05765).
  Urea <=> Urea-1-carboxylate. ATP + Urea + HCO3- <=> ADP + Orthophosphate + Urea-1-carboxylate (R00774, EC 6.3.4.6). Catalysed by urea/guanidine carboxylase: uca (LOZ86_10610).
  Urea-1-carboxylate <=> CO2. Urea-1-carboxylate + H2O <=> 2 CO2 + 2 Ammonia (R00005, EC 3.5.1.54). Catalysed by allophanate hydrolase: atzF (LOZ86_10605).
  L-Arginine <=> Agmatine. L-Arginine <=> Agmatine + CO2 (R00566, EC 4.1.1.19). Catalysed by arginine decarboxylase: speA (LOZ86_18730).
  Agmatine <=> N-Carbamoylputrescine. Agmatine + H2O <=> N-Carbamoylputrescine + Ammonia (R01416, EC 3.5.3.12). Catalysed by agmatine deiminase: aguA (LOZ86_20965).
  Prephenate <=> 3-(4-Hydroxyphenyl)pyruvate. Prephenate + NAD+ <=> 3-(4-Hydroxyphenyl)pyruvate + CO2 + NADH + H+ (R01728, EC 1.3.1.12). Catalysed by chorismate mutase / prephenate dehydrogenase: tyrA.
  Isocitrate <=> Oxalosuccinate. Isocitrate + NADP+ <=> Oxalosuccinate + NADPH + H+ (R01899, EC 1.1.1.42). Catalysed by isocitrate dehydrogenase: icd (LOZ86_10515).
  Oxalosuccinate <=> 2-Oxoglutarate. Oxalosuccinate <=> 2-Oxoglutarate + CO2 (R00268, EC 1.1.1.42). Catalysed by isocitrate dehydrogenase: icd.
  (S)-Malate <=> Oxaloacetate. (S)-Malate + Quinone <=> Oxaloacetate + Hydroquinone (R00361, EC 1.1.5.4). Catalysed by malate dehydrogenase (quinone): mqo (LOZ86_07410).
  (S)-Malate <=> Fumarate. (S)-Malate <=> Fumarate + H2O (R01082, EC 4.2.1.2). Catalysed by fumarate hydratase, class I: LOZ86_05335; fumarate hydratase, class II: fumC (LOZ86_10860).
  D-Glucose 1-phosphate <=> alpha-D-Glucose 6-phosphate (R00959, EC 5.4.2.2). Catalysed by phosphoglucomutase: pgm (LOZ86_06635).
  alpha-D-Glucose 6-phosphate <=> beta-D-Glucose 6-phosphate (R02739, EC 5.1.3.15, 5.3.1.9). Catalysed by glucose-6-phosphate 1-epimerase: LOZ86_10165; glucose-6-phosphate isomerase: pgi (LOZ86_03530).
  beta-D-Glucose 6-phosphate <=> D-Glucono-1,5-lactone 6-phosphate. beta-D-Glucose 6-phosphate + NADP+ <=> D-Glucono-1,5-lactone 6-phosphate + NADPH + H+ (R02736, EC 1.1.1.363, 1.1.1.49). Catalysed by glucose-6-phosphate 1-dehydrogenase: zwf (LOZ86_09430).
  D-Glucono-1,5-lactone 6-phosphate <=> 6-Phospho-D-gluconate. D-Glucono-1,5-lactone 6-phosphate + H2O <=> 6-Phospho-D-gluconate (R02035, EC 3.1.1.31). Catalysed by 6-phosphogluconolactonase: pgl (LOZ86_06955), LOZ86_16225.
  6-Phospho-D-gluconate <=> D-Ribulose 5-phosphate. 6-Phospho-D-gluconate + NADP+ <=> D-Ribulose 5-phosphate + CO2 + NADPH + H+ (R01528, EC 1.1.1.44). Catalysed by 6-phosphogluconate dehydrogenase: gndA (LOZ86_07130).
  6-Phospho-D-gluconate <=> D-Ribulose 5-phosphate. 6-Phospho-D-gluconate + NAD+ <=> D-Ribulose 5-phosphate + CO2 + NADH + H+ (R10221, EC 1.1.1.343). Catalysed by 6-phosphogluconate dehydrogenase: gndA.
  beta-D-Glucose 6-phosphate <=> D-Glucono-1,5-lactone 6-phosphate. beta-D-Glucose 6-phosphate + NAD+ <=> D-Glucono-1,5-lactone 6-phosphate + NADH + H+ (R10907, EC 1.1.1.363). Catalysed by glucose-6-phosphate 1-dehydrogenase: zwf.
  alpha-D-Glucose 6-phosphate <=> beta-D-Fructose 6-phosphate (R02740, EC 5.3.1.9). Catalysed by glucose-6-phosphate isomerase: pgi.
  alpha-D-Glucose 6-phosphate <=> D-Fructose 6-phosphate (R13199, EC 5.3.1.9). Catalysed by glucose-6-phosphate isomerase: pgi.
  D-Glucose 1-phosphate <=> D-Glucose 6-phosphate (R08639, EC 5.4.2.2). Catalysed by phosphoglucomutase: pgm.
  D-Glucose 6-phosphate <=> D-Glucose. ATP + D-Glucose <=> ADP + D-Glucose 6-phosphate (R00299, EC 2.7.1.2). Catalysed by glucokinase: glk (LOZ86_06940).
  D-Gluconic acid <=> 6-Phospho-D-gluconate. ATP + D-Gluconic acid <=> ADP + 6-Phospho-D-gluconate (R01737, EC 2.7.1.12). Catalysed by gluconokinase: LOZ86_02610.
  D-Glucose 6-phosphate <=> D-Fructose 6-phosphate (R00771, EC 5.3.1.9). Catalysed by glucose-6-phosphate isomerase: pgi.
  1D-myo-Inositol 3-phosphate <=> myo-Inositol. 1D-myo-Inositol 3-phosphate + H2O <=> myo-Inositol + Orthophosphate (R01187, EC 3.1.3.25). Catalysed by myo-inositol-1(or 4)-monophosphatase: LOZ86_01610, suhB (LOZ86_15185).
  myo-Inositol <=> 2,4,6/3,5-Pentahydroxycyclohexanone. myo-Inositol + NAD+ <=> 2,4,6/3,5-Pentahydroxycyclohexanone + NADH + H+ (R01183, EC 1.1.1.18). Catalysed by myo-inositol 2-dehydrogenase / D-chiro-inositol 1-dehydrogenase: iolG (LOZ86_07240).
  1-Amino-1-deoxy-scyllo-inositol 4-phosphate <=> 1-Guanidino-1-deoxy-scyllo-inositol 4-phosphate. L-Arginine + 1-Amino-1-deoxy-scyllo-inositol 4-phosphate <=> L-Ornithine + 1-Guanidino-1-deoxy-scyllo-inositol 4-phosphate (R03477, EC 2.1.4.2). Catalysed by scyllo-inosamine-4-phosphate amidinotransferase 1: LOZ86_08345.
  Starch <=> D-Glucose 1-phosphate. Starch + Orthophosphate <=> Amylose + D-Glucose 1-phosphate (R02111, EC 2.4.1.1). Catalysed by glycogen phosphorylase: glgP (LOZ86_02675), malP (LOZ86_02700); 4-alpha-glucanotransferase: malQ (LOZ86_02705).
  L-Homoserine <=> O-Succinyl-L-homoserine. Succinyl-CoA + L-Homoserine <=> CoA + O-Succinyl-L-homoserine (R01777, EC 2.3.1.46). Catalysed by homoserine O-acetyltransferase/O-succinyltransferase: LOZ86_19795; homoserine O-succinyltransferase/O-acetyltransferase: metA (LOZ86_03475).
  O-Succinyl-L-homoserine <=> Succinate + L-Cystathionine. O-Succinyl-L-homoserine + L-Cysteine <=> L-Cystathionine + Succinate (R03260, EC 2.5.1.48). Catalysed by cystathionine gamma-synthase: metB (LOZ86_20860).
  Succinate <=> Succinyl-CoA. ATP + Succinate + CoA <=> ADP + Orthophosphate + Succinyl-CoA (R00405, EC 6.2.1.5). Catalysed by succinyl-CoA synthetase alpha subunit: sucD (LOZ86_06740); succinyl-CoA synthetase beta subunit: sucC (LOZ86_06735).
  Succinate <=> Fumarate. Quinone + Succinate <=> Hydroquinone + Fumarate (R02164, EC 1.3.5.1). Catalysed by succinate dehydrogenase flavoprotein subunit: sdhA (LOZ86_06715); succinate dehydrogenase iron-sulfur subunit: LOZ86_06720; succinate dehydrogenase cytochrome b subunit: sdhC (LOZ86_06705); succinate dehydrogenase membrane anchor subunit: sdhD (LOZ86_06710); succinate dehydrogenase flavoprotein subunit: frdA (LOZ86_03585); succinate dehydrogenase iron-sulfur subunit: LOZ86_03580; succinate dehydrogenase subunit C: frdC (LOZ86_03575); succinate dehydrogenase subunit D: frdD (LOZ86_03570).
  L-Threonine <=> 2-Oxobutanoate. L-Threonine <=> 2-Oxobutanoate + Ammonia (R00996, EC 4.3.1.19). Catalysed by threonine dehydratase: ilvA, LOZ86_14015.
  Fe-coproporphyrin III <=> Coproporphyrin III. Fe-coproporphyrin III + 2 H+ <=> Coproporphyrin III + Fe2+ (R11329, EC 4.99.1.9). Catalysed by protoporphyrin/coproporphyrin ferrochelatase: hemH.
  Aminofructose 6-phosphate <=> Iminoerythrose 4-phosphate. Aminofructose 6-phosphate + D-Ribose 5-phosphate <=> Iminoerythrose 4-phosphate + Sedoheptulose 7-phosphate (R06590, EC 2.2.1.1). Catalysed by transketolase: LOZ86_11895, LOZ86_11900, tkt.
  AMP <=> ADP. ATP + AMP <=> 2 ADP (R00127, EC 2.7.4.3). Catalysed by adenylate kinase: adk (LOZ86_15425).
  IMP <=> 1-(5'-Phosphoribosyl)-5-formamido-4-imidazolecarboxamide. IMP + H2O <=> 1-(5'-Phosphoribosyl)-5-formamido-4-imidazolecarboxamide (R01127, EC 3.5.4.10). Catalysed by phosphoribosylaminoimidazolecarboxamide formyltransferase / IMP cyclohydrolase: purH (LOZ86_02080).
  IMP <=> Xanthosine 5'-phosphate. IMP + NAD+ + H2O <=> Xanthosine 5'-phosphate + NADH + H+ (R01130, EC 1.1.1.205). Catalysed by IMP dehydrogenase: guaB (LOZ86_15030).
  Xanthosine 5'-phosphate <=> Xanthine. Xanthosine 5'-phosphate + Diphosphate <=> Xanthine + 5-Phospho-alpha-D-ribose 1-diphosphate (R02142, EC 2.4.2.22, 2.4.2.8). Catalysed by hypoxanthine phosphoribosyltransferase: hpt (LOZ86_05795); xanthine phosphoribosyltransferase: gpt (LOZ86_16055).
  Xanthosine 5'-phosphate <=> Xanthosine. Xanthosine 5'-phosphate + H2O <=> Xanthosine + Orthophosphate (R02719, EC 3.1.3.5). Catalysed by 5'-nucleotidase: LOZ86_15020; 5'-nucleotidase / UDP-sugar diphosphatase: ushA (LOZ86_15410).
  Xanthosine <=> Xanthine. Xanthosine + Orthophosphate <=> Xanthine + alpha-D-Ribose 1-phosphate (R02297, EC 2.4.2.1). Catalysed by purine-nucleoside phosphorylase: deoD (LOZ86_03955); purine/pyrimidine-nucleoside phosphorylase: ppnP (LOZ86_15840).
  L-Asparagine <=> L-Aspartate. ATP + L-Aspartate + Ammonia <=> AMP + Diphosphate + L-Asparagine (R00483, EC 6.3.1.1). Catalysed by aspartate--ammonia ligase: asnA (LOZ86_00715).
  L-Asparagine <=> L-Aspartate. L-Asparagine + H2O <=> L-Aspartate + Ammonia (R00485, EC 3.5.1.1). Catalysed by L-asparaginase: ansA (LOZ86_10190), LOZ86_15850; L-asparaginase / beta-aspartyl-peptidase: LOZ86_01490.
  Sulfate <=> Adenylyl sulfate. ATP + Sulfate <=> Diphosphate + Adenylyl sulfate (R00529, EC 2.7.7.4). Catalysed by sulfate adenylyltransferase subunit 1: cysN (LOZ86_05585); sulfate adenylyltransferase subunit 2: cysD (LOZ86_05580).
  L-Asparagine <=> L-Aspartate. ATP + L-Aspartate + L-Glutamine + H2O <=> AMP + Diphosphate + L-Asparagine + L-Glutamate (R00578, EC 6.3.5.4). Catalysed by asparagine synthase (glutamine-hydrolysing): asnB (LOZ86_06575), LOZ86_09865, asnB (LOZ86_09880).
  N-Acetylornithine <=> L-Ornithine. N-Acetylornithine + H2O <=> Acetate + L-Ornithine (R00669, EC 3.5.1.16). Catalysed by acetylornithine deacetylase: argE (LOZ86_01780), LOZ86_18670.
  Ethanol <=> Acetaldehyde. Ethanol + NADP+ <=> Acetaldehyde + NADPH + H+ (R00746, EC 1.1.1.2). Catalysed by alcohol/geraniol dehydrogenase (NADP+): LOZ86_14950; alcohol dehydrogenase (NADP+): LOZ86_13730.
  Ethanol <=> Acetaldehyde. Ethanol + NAD+ <=> Acetaldehyde + NADH + H+ (R00754, EC 1.1.1.1). Catalysed by S-(hydroxymethyl)glutathione dehydrogenase / alcohol dehydrogenase: LOZ86_13000; acetaldehyde dehydrogenase / alcohol dehydrogenase: adhE (LOZ86_10270).
  5-Phosphoribosylamine <=> 5-Phospho-alpha-D-ribose 1-diphosphate. 5-Phosphoribosylamine + Diphosphate + L-Glutamate <=> L-Glutamine + 5-Phospho-alpha-D-ribose 1-diphosphate + H2O (R01072, EC 2.4.2.14). Catalysed by amidophosphoribosyltransferase: purF (LOZ86_07590).
  L-Leucine <=> 4-Methyl-2-oxopentanoate. L-Leucine + 2-Oxoglutarate <=> 4-Methyl-2-oxopentanoate + L-Glutamate (R01090, EC 2.6.1.42). Catalysed by branched-chain amino acid aminotransferase: LOZ86_02165, LOZ86_08045.
  alpha-D-Glucose <=> beta-D-Glucose (R01602, EC 5.1.3.3). Catalysed by aldose 1-epimerase: galM (LOZ86_06875).
  beta-D-Glucose <=> beta-D-Glucose 6-phosphate. ATP + beta-D-Glucose <=> ADP + beta-D-Glucose 6-phosphate (R01600, EC 2.7.1.2). Catalysed by glucokinase: glk.
  Apo-[acyl-carrier protein] <=> Acyl-carrier protein. CoA + Apo-[acyl-carrier protein] <=> Adenosine 3',5'-bisphosphate + Acyl-carrier protein (R01625, EC 2.7.8.7). Catalysed by holo-[acyl-carrier protein] synthase: acpS (LOZ86_06095); enterobactin synthetase component D / holo-[acyl-carrier protein] synthase: LOZ86_19050.
  alpha-D-Glucose <=> alpha-D-Glucose 6-phosphate. ATP + alpha-D-Glucose <=> ADP + alpha-D-Glucose 6-phosphate (R01786, EC 2.7.1.2). Catalysed by glucokinase: glk.
  (S)-3-Hydroxybutanoyl-CoA <=> Acetoacetyl-CoA. (S)-3-Hydroxybutanoyl-CoA + NAD+ <=> Acetoacetyl-CoA + NADH + H+ (R01975, EC 1.1.1.35). Catalysed by 3-hydroxyacyl-CoA dehydrogenase / enoyl-CoA hydratase / 3-hydroxybutyryl-CoA epimerase: fadJ (LOZ86_07455); 3-hydroxyacyl-CoA dehydrogenase / enoyl-CoA hydratase / 3-hydroxybutyryl-CoA epimerase / enoyl-CoA isomerase: fadB (LOZ86_01865).
  N-Acetylornithine <=> N-Acetyl-L-glutamate 5-semialdehyde. N-Acetylornithine + 2-Oxoglutarate <=> N-Acetyl-L-glutamate 5-semialdehyde + L-Glutamate (R02283, EC 2.6.1.11). Catalysed by acetylornithine/N-succinyldiaminopimelate aminotransferase: LOZ86_03095.
  Prunasin <=> Mandelonitrile. Prunasin + H2O <=> Mandelonitrile + D-Glucose (R02558, EC 3.2.1.21). Catalysed by beta-glucosidase: bglX.
  (R,R)-Butane-2,3-diol <=> (R)-Acetoin. (R,R)-Butane-2,3-diol + NAD+ <=> (R)-Acetoin + NADH + H+ (R02946, EC 1.1.1.4). Catalysed by meso-butanediol dehydrogenase / (S,S)-butanediol dehydrogenase / diacetyl reductase: LOZ86_20335.
  Prunasin <=> Amygdalin. Prunasin + D-Glucose <=> Amygdalin + H2O (R02985, EC 3.2.1.21). Catalysed by beta-glucosidase: bglX.
  (S)-3-Hydroxybutanoyl-CoA <=> Crotonoyl-CoA. (S)-3-Hydroxybutanoyl-CoA <=> Crotonoyl-CoA + H2O (R03026, EC 4.2.1.17). Catalysed by 3-hydroxyacyl-CoA dehydrogenase / enoyl-CoA hydratase / 3-hydroxybutyryl-CoA epimerase: fadJ; 3-hydroxyacyl-CoA dehydrogenase / enoyl-CoA hydratase / 3-hydroxybutyryl-CoA epimerase / enoyl-CoA isomerase: fadB.
  (S,S)-Butane-2,3-diol <=> (S)-Acetoin. (S,S)-Butane-2,3-diol + NAD+ <=> (S)-Acetoin + NADH + H+ (R03707, EC 1.1.1.76). Catalysed by meso-butanediol dehydrogenase / (S,S)-butanediol dehydrogenase / diacetyl reductase: LOZ86_20335.
  5-Phosphoribosylamine <=> 5'-Phosphoribosylglycinamide. ATP + 5-Phosphoribosylamine + Glycine <=> ADP + Orthophosphate + 5'-Phosphoribosylglycinamide (R04144, EC 6.3.4.13). Catalysed by phosphoribosylamine---glycine ligase: purD (LOZ86_02075), LOZ86_09875.
  5'-Phosphoribosylglycinamide <=> 5'-Phosphoribosyl-N-formylglycinamide. 10-Formyltetrahydrofolate + 5'-Phosphoribosylglycinamide <=> Tetrahydrofolate + 5'-Phosphoribosyl-N-formylglycinamide (R04325, EC 2.1.2.2). Catalysed by phosphoribosylglycinamide formyltransferase 1: purN (LOZ86_02535), purN (LOZ86_06265).
  5'-Phosphoribosyl-N-formylglycinamide <=> 2-(Formamido)-N1-(5'-phosphoribosyl)acetamidine. ATP + 5'-Phosphoribosyl-N-formylglycinamide + L-Glutamine + H2O <=> ADP + Orthophosphate + 2-(Formamido)-N1-(5'-phosphoribosyl)acetamidine + L-Glutamate (R04463, EC 6.3.5.3). Catalysed by phosphoribosylformylglycinamidine synthase: purL (LOZ86_06170).
  2-(Formamido)-N1-(5'-phosphoribosyl)acetamidine <=> Aminoimidazole ribotide. ATP + 2-(Formamido)-N1-(5'-phosphoribosyl)acetamidine <=> ADP + Orthophosphate + Aminoimidazole ribotide (R04208, EC 6.3.3.1). Catalysed by phosphoribosylformylglycinamidine cyclo-ligase: purM (LOZ86_06270).
  Aminoimidazole ribotide <=> 5-Carboxyamino-1-(5-phospho-D-ribosyl)imidazole. ATP + Aminoimidazole ribotide + HCO3- <=> ADP + Orthophosphate + 5-Carboxyamino-1-(5-phospho-D-ribosyl)imidazole (R07404, EC 6.3.4.18). Catalysed by 5-(carboxyamino)imidazole ribonucleotide synthase: purK (LOZ86_14720).
  5-Carboxyamino-1-(5-phospho-D-ribosyl)imidazole <=> 1-(5-Phospho-D-ribosyl)-5-amino-4-imidazolecarboxylate (R07405, EC 5.4.99.18). Catalysed by 5-(carboxyamino)imidazole ribonucleotide mutase: purE (LOZ86_14715).
  1-(5-Phospho-D-ribosyl)-5-amino-4-imidazolecarboxylate <=> 1-(5'-Phosphoribosyl)-5-amino-4-(N-succinocarboxamide)-imidazole. ATP + 1-(5-Phospho-D-ribosyl)-5-amino-4-imidazolecarboxylate + L-Aspartate <=> ADP + Orthophosphate + 1-(5'-Phosphoribosyl)-5-amino-4-(N-succinocarboxamide)-imidazole (R04591, EC 6.3.2.6). Catalysed by phosphoribosylaminoimidazole-succinocarboxamide synthase: LOZ86_06330.
  1-(5'-Phosphoribosyl)-5-amino-4-(N-succinocarboxamide)-imidazole <=> 1-(5'-Phosphoribosyl)-5-amino-4-imidazolecarboxamide. 1-(5'-Phosphoribosyl)-5-amino-4-(N-succinocarboxamide)-imidazole <=> Fumarate + 1-(5'-Phosphoribosyl)-5-amino-4-imidazolecarboxamide (R04559, EC 4.3.2.2). Catalysed by adenylosuccinate lyase: purB (LOZ86_02335), purB (LOZ86_10490).
  1-(5'-Phosphoribosyl)-5-amino-4-imidazolecarboxamide <=> 1-(5'-Phosphoribosyl)-5-formamido-4-imidazolecarboxamide. 10-Formyltetrahydrofolate + 1-(5'-Phosphoribosyl)-5-amino-4-imidazolecarboxamide <=> Tetrahydrofolate + 1-(5'-Phosphoribosyl)-5-formamido-4-imidazolecarboxamide (R04560, EC 2.1.2.3). Catalysed by phosphoribosylaminoimidazolecarboxamide formyltransferase / IMP cyclohydrolase: purH.
  5'-Phosphoribosylglycinamide <=> 5'-Phosphoribosyl-N-formylglycinamide. Formate + ATP + 5'-Phosphoribosylglycinamide <=> ADP + Orthophosphate + 5'-Phosphoribosyl-N-formylglycinamide (R06974, EC 6.3.1.21). Catalysed by phosphoribosylglycinamide formyltransferase 2: purT (LOZ86_09450).
  (2S,3S)-3-Hydroxy-2-methylbutanoyl-CoA <=> 2-Methylacetoacetyl-CoA. (2S,3S)-3-Hydroxy-2-methylbutanoyl-CoA + NAD+ <=> 2-Methylacetoacetyl-CoA + NADH + H+ (R04203, EC 1.1.1.35). Catalysed by 3-hydroxyacyl-CoA dehydrogenase / enoyl-CoA hydratase / 3-hydroxybutyryl-CoA epimerase: fadJ; 3-hydroxyacyl-CoA dehydrogenase / enoyl-CoA hydratase / 3-hydroxybutyryl-CoA epimerase / enoyl-CoA isomerase: fadB.
  (2S,3S)-3-Hydroxy-2-methylbutanoyl-CoA <=> 2-Methylbut-2-enoyl-CoA. (2S,3S)-3-Hydroxy-2-methylbutanoyl-CoA <=> 2-Methylbut-2-enoyl-CoA + H2O (R04204, EC 4.2.1.17). Catalysed by 3-hydroxyacyl-CoA dehydrogenase / enoyl-CoA hydratase / 3-hydroxybutyryl-CoA epimerase: fadJ; 3-hydroxyacyl-CoA dehydrogenase / enoyl-CoA hydratase / 3-hydroxybutyryl-CoA epimerase / enoyl-CoA isomerase: fadB.
  2-Octaprenyl-6-methoxy-1,4-benzoquinone <=> 2-Octaprenyl-3-methyl-6-methoxy-1,4-benzoquinone. 2-Octaprenyl-6-methoxy-1,4-benzoquinone + S-Adenosyl-L-methionine <=> 2-Octaprenyl-3-methyl-6-methoxy-1,4-benzoquinone + S-Adenosyl-L-homocysteine (R04990). Catalysed by demethylmenaquinone methyltransferase / 2-methoxy-6-polyprenyl-1,4-benzoquinol methylase: ubiE.
  2-Octaprenyl-3-methyl-5-hydroxy-6-methoxy-1,4-benzoquinone <=> Ubiquinone-8. 2-Octaprenyl-3-methyl-5-hydroxy-6-methoxy-1,4-benzoquinone + S-Adenosyl-L-methionine <=> Ubiquinone-8 + S-Adenosyl-L-homocysteine (R05614, EC 2.1.1.64). Catalysed by 2-polyprenyl-6-hydroxyphenyl methylase / 3-demethylubiquinone-9 3-methyltransferase: ubiG.
  meso-2,3-Butanediol <=> (R)-Acetoin. meso-2,3-Butanediol + NAD+ <=> (R)-Acetoin + NADH + H+ (R10505, EC 1.1.1.-). Catalysed by meso-butanediol dehydrogenase / (S,S)-butanediol dehydrogenase / diacetyl reductase: LOZ86_20335.
  Tabtoxinine-beta-lactam <=> N1-Acetyl-tabtoxinine-beta-lactam. Acetyl-CoA + Tabtoxinine-beta-lactam <=> CoA + N1-Acetyl-tabtoxinine-beta-lactam (R10893, EC 2.3.1.-). Catalysed by acetyltransferase: LOZ86_01925.
  Links Sinigrin and Sinigrin-6-phosphate. Sinigrin + Protein N(pi)-phospho-L-histidine <=> Sinigrin-6-phosphate + Protein histidine (R13791, EC 2.7.1.-). Catalysed by beta-glucoside PTS system EIICBA component: bglF (LOZ86_12255), LOZ86_19425.
  UDP-glucose <=> D-Glucose 1-phosphate. UTP + D-Glucose 1-phosphate <=> Diphosphate + UDP-glucose (R00289, EC 2.7.7.9). Catalysed by UTP--glucose-1-phosphate uridylyltransferase: LOZ86_07125, galU (LOZ86_10255).
  D-Fructose <=> D-Fructose 6-phosphate. ATP + D-Fructose <=> ADP + D-Fructose 6-phosphate (R00760, EC 2.7.1.4). Catalysed by fructokinase: mak (LOZ86_15805), LOZ86_19975.
  Sucrose <=> D-Fructose. Sucrose + H2O <=> D-Fructose + D-Glucose (R00801, EC 3.2.1.20, 3.2.1.26). Catalysed by alpha-glucosidase: LOZ86_11810; beta-fructofuranosidase: LOZ86_19990.
  Enzyme N6-(dihydrolipoyl)lysine + NAD+ <=> Enzyme N6-(lipoyl)lysine + NADH + H+ (R07618, EC 1.8.1.4). Catalysed by dihydrolipoyl dehydrogenase: lpdA.
  Sinigrin-6-phosphate + H2O <=> Allyl isothiocyanate + Sulfate + D-Glucose 6-phosphate (R13792, EC 3.2.1.86). Catalysed by 6-phospho-beta-glucosidase: LOZ86_00075, LOZ86_00200, LOZ86_04490, LOZ86_10725, ascB (LOZ86_12250), LOZ86_13995, LOZ86_19395.

Other genes on the map:
  glpE (LOZ86_02685): thiosulfate sulfurtransferase GlpE [K02439; EC 2.8.1.1]
  plsX (LOZ86_09050): phosphate acyltransferase PlsX [K03621; EC 2.3.1.274]
  aguB (LOZ86_20970): N-carbamoylputrescine amidase [K12251; EC 3.5.1.53]
  LOZ86_14585: TauD/TfdA family dioxygenase [K22874; EC 1.14.20.9, 1.14.20.10]
  LOZ86_16795: TauD/TfdA family dioxygenase [K22874; EC 1.14.20.9, 1.14.20.10]
  LOZ86_16800: isocyanide synthase family protein [K22952; EC 4.1.99.24]
  LOZ86_03925: SCP2 domain-containing protein [K24843]

This pathway is Biosynthesis of secondary metabolites - Pectobacterium parvum.
KEGG pathway ppav01110

Modules complete in this genome:
  Valine/isoleucine biosynthesis, pyruvate => valine / 2-oxobutanoate => isoleucine (M00019)
  Cysteine biosynthesis, serine => cysteine (M00021)
  Shikimate pathway, phosphoenolpyruvate + erythrose-4P => chorismate (M00022)
  Phenylalanine biosynthesis, chorismate => phenylpyruvate => phenylalanine (M00024)
  Riboflavin biosynthesis, plants and bacteria, GTP => riboflavin/FMN/FAD (M00125)
  C10-C20 isoprenoid biosynthesis, bacteria (M00364)
  Histidine biosynthesis, PRPP => histidine (M00026)
  Glyoxylate cycle (M00012)
  Menaquinone biosynthesis, chorismate (+ polyprenyl-PP) => menaquinol (M00116)
  Ubiquinone biosynthesis, prokaryotes, chorismate (+ polyprenyl-PP) => ubiquinol (M00117)
  Pantothenate biosynthesis, valine/L-aspartate => pantothenate (M00119)
  Threonine biosynthesis, aspartate => homoserine => threonine (M00018)
  Heme biosynthesis, plants and bacteria, glutamate => heme (M00121)
  C5 isoprenoid biosynthesis, non-mevalonate pathway (M00096)
  Carbapenem-3-carboxylate biosynthesis, pyrroline-5-carboxylate + malonyl-CoA => carbapenem-3-carboxylate (M00675)
  Leucine biosynthesis, 2-oxoisovalerate => 2-oxoisocaproate (M00432)
  Siroheme biosynthesis, glutamyl-tRNA => siroheme (M00846)
  dTDP-L-Rha biosynthesis, Glc-1P => dTDP-L-Rha (M00793)
  Ubiquinone biosynthesis, O2-independent, prokaryotes, chorismate (+ polyprenyl-PP) => ubiquinol (M00989)
